A KEGG organism pathway
Organism: Rickettsia canadensis McKiel (Prokaryotes > Bacteria > Alphaproteobacteria > Rickettsia)
The steps and any description are KEGG's general ones. This genome's genes are matched to them by orthology.

Reaction sequence 1
1) GTP => Formamidopyrimidine nucleoside triphosphate. GTP + H2O <=> Formamidopyrimidine nucleoside triphosphate (R00428, EC 3.5.4.16). Catalysed by GTP cyclohydrolase IA: A1E_03500.
2) Formamidopyrimidine nucleoside triphosphate => 2,5-Diaminopyrimidine nucleoside triphosphate. Formamidopyrimidine nucleoside triphosphate + H2O <=> 2,5-Diaminopyrimidine nucleoside triphosphate + Formate (R05046, EC 3.5.4.16). Catalysed by GTP cyclohydrolase IA: A1E_03500.
3) 2,5-Diaminopyrimidine nucleoside triphosphate <=> 2,5-Diamino-6-(5'-triphosphoryl-3',4'-trihydroxy-2'-oxopentyl)-amino-4-oxopyrimidine (R05048, EC 3.5.4.16). Catalysed by GTP cyclohydrolase IA: A1E_03500.
4) 2,5-Diamino-6-(5'-triphosphoryl-3',4'-trihydroxy-2'-oxopentyl)-amino-4-oxopyrimidine => 7,8-Dihydroneopterin 3'-triphosphate. 7,8-Dihydroneopterin 3'-triphosphate + H2O <=> 2,5-Diamino-6-(5'-triphosphoryl-3',4'-trihydroxy-2'-oxopentyl)-amino-4-oxopyrimidine (R04639, EC 3.5.4.16). Catalysed by GTP cyclohydrolase IA: A1E_03500.
5) 7,8-Dihydroneopterin 3'-triphosphate => 6-Carboxy-5,6,7,8-tetrahydropterin. 7,8-Dihydroneopterin 3'-triphosphate + H2O <=> 6-Carboxy-5,6,7,8-tetrahydropterin + Acetaldehyde + Triphosphate (R09959, EC 4.1.2.50). Catalysed by 6-pyruvoyltetrahydropterin/6-carboxytetrahydropterin synthase: A1E_00940.
6) 6-Carboxy-5,6,7,8-tetrahydropterin => 7-Carboxy-7-carbaguanine. 6-Carboxy-5,6,7,8-tetrahydropterin <=> 7-Carboxy-7-carbaguanine + Ammonia (R10002, EC 4.3.99.3). Catalysed by 7-carboxy-7-deazaguanine synthase: rpmI (A1E_01755).
7) 7-Carboxy-7-carbaguanine => 7-Cyano-7-carbaguanine. 2 ATP + Ammonia + 7-Carboxy-7-carbaguanine <=> 2 AMP + 2 Diphosphate + 7-Cyano-7-carbaguanine (R09978, EC 6.3.4.20). Catalysed by 7-cyano-7-deazaguanine synthase: A1E_04610.
8) 7-Cyano-7-carbaguanine => 7-Aminomethyl-7-carbaguanine. 7-Aminomethyl-7-carbaguanine + 2 NADP+ <=> 7-Cyano-7-carbaguanine + 2 NADPH + 2 H+ (R07605, EC 1.7.1.13). Catalysed by 7-cyano-7-deazaguanine reductase: A1E_00345.

Further reactions
- Dihydropteroate => Dihydrofolate. ATP + Dihydropteroate + L-Glutamate <=> ADP + Orthophosphate + Dihydrofolate (R02237, EC 6.3.2.12, 6.3.2.17). Catalysed by dihydrofolate synthase / folylpolyglutamate synthase: A1E_02820.
- 7,8-Dihydroneopterin 3'-triphosphate => 6-Pyruvoyltetrahydropterin. 7,8-Dihydroneopterin 3'-triphosphate <=> 6-Pyruvoyltetrahydropterin + Triphosphate (R04286, EC 4.2.3.12). Catalysed by 6-pyruvoyltetrahydropterin/6-carboxytetrahydropterin synthase: A1E_00940.
- Tetrahydrofolate <=> THF-L-glutamate. ATP + Tetrahydrofolate + L-Glutamate <=> ADP + Orthophosphate + THF-L-glutamate (R00942, EC 6.3.2.17). Catalysed by dihydrofolate synthase / folylpolyglutamate synthase: A1E_02820.
- 4a-Hydroxytetrahydrobiopterin => Dihydrobiopterin. 4a-Hydroxytetrahydrobiopterin <=> Dihydrobiopterin + H2O (R04734, EC 4.2.1.96). Catalysed by 4a-hydroxytetrahydrobiopterin dehydratase: rpsI (A1E_01360).
- THF-polyglutamate <=> THF-polyglutamate. ATP + THF-polyglutamate(n) + L-Glutamate <=> ADP + Orthophosphate + THF-polyglutamate(n+1) (R04241, EC 6.3.2.17). Catalysed by dihydrofolate synthase / folylpolyglutamate synthase: A1E_02820.

The pathway described above: Folate biosynthesis - Rickettsia canadensis McKiel
KEGG pathway rcm00790
Class: Metabolism > Metabolism of cofactors and vitamins

Modules complete in this genome
- PreQ1 biosynthesis, GTP => 7-Aminomethyl-7-deazaguanine (M00988)
